One subsystem of AGORA2 Parabacteroides goldsteinii ERR2230163, a genome-scale metabolic model of Parabacteroides goldsteinii ERR2230163, version 2.01: 13 reactions and 9 genes.
Reactions are grouped by the subsystem they have in other AGORA2 strains.

1. 1-deoxy-D-xylulose 5-phosphate synthase, EC 4.1.3.37
   Glyceraldehyde 3-phosphate + H+ + Pyruvate => CO2 + 1-deoxy-D-xylulose 5-phosphate  (cytoplasm)
   Genes: ERR2230163.contigs.RAST.CDS.402

2. 1-deoxy-D-xylulose reductoisomerase, reversible, EC 1.1.1.267
   1-deoxy-D-xylulose 5-phosphate + H+ + NADPH <=> 2-C-methyl-D-erythritol 4-phosphate + NADP+  (cytoplasm)
   Genes: ERR2230163.contigs.RAST.CDS.1865

3. 2-C-methyl-D-erythritol 4-phosphate cytidylyltransferase, EC 2.7.7.60
   2-C-methyl-D-erythritol 4-phosphate + CTP + H+ => 4-(cytidine 5-diphospho)-2-C-methyl-D-erythritol + Diphosphate  (cytoplasm)
   Genes: ERR2230163.contigs.RAST.CDS.1586 or ERR2230163.contigs.RAST.CDS.2899 or ERR2230163.contigs.RAST.CDS.3057

4. 4-(cytidine 5-diphospho)-2-C-methyl-D-erythritol kinase, EC 2.7.1.148
   4-(cytidine 5-diphospho)-2-C-methyl-D-erythritol + ATP => 2-phospho-4-(cytidine 5-diphospho)-2-C-methyl-D-erythritol + ADP + H+  (cytoplasm)
   Genes: ERR2230163.contigs.RAST.CDS.1540

5. 2-C-methyl-D-erythritol 2,4-cyclodiphosphate synthase, EC 4.6.1.12
   2-phospho-4-(cytidine 5-diphospho)-2-C-methyl-D-erythritol => 2-C-methyl-D-erythritol 2,4-cyclodiphosphate + CMP  (cytoplasm)
   Genes: ERR2230163.contigs.RAST.CDS.1677

6. 2C-methyl-D-erythritol 2,4 cyclodiphosphate dehydratase, EC 1.17.7.1
   2-C-methyl-D-erythritol 2,4-cyclodiphosphate + NADH => 1-hydroxy-2-methyl-2-(E)-butenyl 4-diphosphate + H2O + NAD+  (cytoplasm)
   Genes: ERR2230163.contigs.RAST.CDS.4866

7. 1-hydroxy-2-methyl-2-(E)-butenyl 4-diphosphate reductase (dmpp), EC 1.17.1.2
   1-hydroxy-2-methyl-2-(E)-butenyl 4-diphosphate + H+ + NADH => Dimethylallyl diphosphate + H2O + NAD+  (cytoplasm)
   Genes: ERR2230163.contigs.RAST.CDS.3722

8. 4-hydroxy-3-methylbut-2-enyl diphosphate reductase (NADP), reversible, EC 1.17.1.2
   1-hydroxy-2-methyl-2-(E)-butenyl 4-diphosphate + H+ + NADPH <=> Dimethylallyl diphosphate + H2O + NADP+  (cytoplasm)
   Genes: ERR2230163.contigs.RAST.CDS.3722

9. 1-hydroxy-2-methyl-2-(E)-butenyl 4-diphosphate reductase (ipdp), EC 1.17.1.2
   1-hydroxy-2-methyl-2-(E)-butenyl 4-diphosphate + H+ + NADH => H2O + Isopentenyl diphosphate + NAD+  (cytoplasm)
   Genes: ERR2230163.contigs.RAST.CDS.3722

10. all-trans-Heptaprenyltransferase, EC 2.5.1.90
   all-trans-Heptaprenyl diphosphate + Isopentenyl diphosphate => all-trans-Octaprenyl diphosphate + Diphosphate  (cytoplasm)

11. trans-hexaprenyltranstransferase, EC 2.5.1.30
   all-trans-Hexaprenyl diphosphate + Isopentenyl diphosphate => all-trans-Heptaprenyl diphosphate + Diphosphate  (cytoplasm)

12. Hexaprenyl-pyrophosphate-synthase, EC 2.5.1.83
   Farnesyl diphosphate + 3 Isopentenyl diphosphate => all-trans-Hexaprenyl diphosphate + 3 Diphosphate  (cytoplasm)

13. isopentenyl-diphosphateNAD(P)+ oxidoreductase, EC 1.17.1.2
   1-hydroxy-2-methyl-2-(E)-butenyl 4-diphosphate + H+ + NADPH => H2O + Isopentenyl diphosphate + NADP+  (cytoplasm)
   Genes: ERR2230163.contigs.RAST.CDS.3722

Genes: ERR2230163.contigs.RAST.CDS.1540, ERR2230163.contigs.RAST.CDS.3722, ERR2230163.contigs.RAST.CDS.1865, ERR2230163.contigs.RAST.CDS.402, ERR2230163.contigs.RAST.CDS.4866, ERR2230163.contigs.RAST.CDS.1677, ERR2230163.contigs.RAST.CDS.1586, ERR2230163.contigs.RAST.CDS.2899, ERR2230163.contigs.RAST.CDS.3057

Subsystem: Terpenoid backbone biosynthesis